One subsystem of AGORA2 Clostridiaceae nov ERR2221331, a genome-scale metabolic model of Clostridiaceae nov ERR2221331, version 2.01: 5 reactions and 7 genes.

reaction | equation | compartment | EC | gene rule | PMID
Acetylornithine deacetylase, reversible | N(2)-acetyl-L-ornithine + Water <-> Acetate + Ornithine | cytosol | 3.5.1.14, 3.5.1.16 | ERR2221331.contigs.RAST.CDS.3567 or ERR2221331.contigs.RAST.CDS.4508 or ERR2221331.contigs.RAST.CDS.4510 | -
ornithine carbamoyltransferase | Carbamoyl phosphate + Ornithine <-> L-citrulline + proton + hydrogenphosphate | cytosol | 2.1.3.3 | ERR2221331.contigs.RAST.CDS.3536 or ERR2221331.contigs.RAST.CDS.3561 | -
Arginase | L-arginine + Water -> Ornithine + Urea | cytosol | 3.5.3.1 | ERR2221331.contigs.RAST.CDS.3538 | -
L-Glutamate 5-Semialdehyde Dehydratase (Spontaneous) | L-Glutamate 5-semialdehyde -> 1-Pyrroline-5-carboxylate + Water + proton | cytosol | - | - | -
Spermidine Synthase | S-Adenosylmethioninamine + Putrescine -> 5-Methylthioadenosine + proton + Spermidine | cytosol | 2.5.1.16 | ERR2221331.contigs.RAST.CDS.1832 | -

Genes: ERR2221331.contigs.RAST.CDS.3567, ERR2221331.contigs.RAST.CDS.4508, ERR2221331.contigs.RAST.CDS.4510, ERR2221331.contigs.RAST.CDS.3538, ERR2221331.contigs.RAST.CDS.3536, ERR2221331.contigs.RAST.CDS.3561, ERR2221331.contigs.RAST.CDS.1832

Subsystem: Urea cycle